Cardiolipin Biosynthesis CL(18:1(9Z)/22:5(4Z,7Z,10Z,13Z,16Z)/20:2(11Z,14Z)/22:5(4Z,7Z,10Z,13Z,16Z)) (SMP0293459)

Organism: Mus musculus
Category: Metabolite Pathway / Metabolic

Summary
Cardiolipin (CL) is an important component of the inner mitochondrial membrane where it constitutes about 20% of the total lipid composition. It is essential for the optimal function of numerous enzymes that are involved in mitochondrial energy metabolism (Wikipedia). Cardiolipin biosynthesis occurs mainly in the mitochondria, but there also exists an alternative synthesis route for CDP-diacylglycerol that takes place in the endoplasmic reticulum. This second route may supplement this pathway. All membrane-localized enzymes are coloured dark green in the image. First, dihydroxyacetone phosphate (or glycerone phosphate) from glycolysis is used by the cytosolic enzyme glycerol-3-phosphate dehydrogenase [NAD(+)] to synthesize sn-glycerol 3-phosphate. Second, the mitochondrial outer membrane enzyme glycerol-3-phosphate acyltransferase esterifies an acyl-group to the sn-1 position of sn-glycerol 3-phosphate to form 1-acyl-sn-glycerol 3-phosphate (lysophosphatidic acid or LPA). Third, the enzyme 1-acyl-sn-glycerol-3-phosphate acyltransferase converts LPA into phosphatidic acid (PA or 1,2-diacyl-sn-glycerol 3-phosphate) by esterifying an acyl-group to the sn-2 position of the glycerol backbone. PA is then transferred to the inner mitochondrial membrane to continue cardiolipin synthesis. Fourth, magnesium-dependent phosphatidate cytidylyltransferase catalyzes the conversion of PA into CDP-diacylglycerol. Fifth, CDP-diacylglycerol--glycerol-3-phosphate 3-phosphatidyltransferase synthesizes phosphatidylglycerophosphate (PGP). Sixth, phosphatidylglycerophosphatase and protein-tyrosine phosphatase dephosphorylates PGP to form phosphatidylglycerol (PG). Last, cardiolipin synthase catalyzes the synthesis of cardiolipin by transferring a phosphatidyl group from a second CDP-diacylglycerol to PG. It requires a divalent metal cation cofactor.

Reactions among these elements
1. Dihydroxyacetone phosphate + NADH => Glycerol 3-phosphate + NAD; catalysed by Glycerol-3-phosphate dehydrogenase [NAD(+)], cytoplasmic (Gpd1)
2. Oleoyl-CoA + Glycerol 3-phosphate => Coenzyme A + LysoPA(18:1(9Z)/0:0); catalysed by Glycerol-3-phosphate acyltransferase (Gpam), glycerol-3-phosphate acyltransferase
3. LysoPA(18:1(9Z)/0:0) + Osbondoyl-CoA => PA(18:1(9Z)/22:5(4Z,7Z,10Z,13Z,16Z)) + Coenzyme A; catalysed by 1-Acyl-sn-glycerol-3-phosphate acyltransferase epsilon (Agpat5)
4. Cytidine triphosphate + PA(18:1(9Z)/22:5(4Z,7Z,10Z,13Z,16Z)) => Pyrophosphate + CDP-DG(18:1(9Z)/22:5(4Z,7Z,10Z,13Z,16Z)); catalysed by Phosphatidate cytidylyltransferase 2 (Cds2)
5. CDP-DG(18:1(9Z)/22:5(4Z,7Z,10Z,13Z,16Z)) + Glycerol 3-phosphate => PGP(18:1(9Z)/22:5(4Z,7Z,10Z,13Z,16Z)) + Cytidine monophosphate; catalysed by CDP-diacylglycerol--glycerol-3-phosphate 3-phosphatidyltransferase, mitochondrial (Pgs1)

Proteins
Glycerol-3-phosphate dehydrogenase [NAD(+)], cytoplasmic (Gpd1, P13707); Glycerol-3-phosphate dehydrogenase [NAD(+)], cytoplasmic (Gpd1, Q5DTS5); 1-Acyl-sn-glycerol-3-phosphate acyltransferase epsilon (Agpat5, Q9D1E8); 1-acyl-sn-glycerol-3-phosphate acyltransferase epsilon (Agpat5, Q8CGN6); Phosphatidate cytidylyltransferase 2 (Cds2, Q99L43); Phosphatidate cytidylyltransferase 2 (Cds2, Q6NSU1); CDP-diacylglycerol--glycerol-3-phosphate 3-phosphatidyltransferase, mitochondrial (Pgs1, Q8BHF7); CDP-diacylglycerol--glycerol-3-phosphate 3-phosphatidyltransferase, mitochondrial (Pgs1, Q8R4R7); Phosphatidylglycerophosphatase and protein-tyrosine phosphatase 1 (Ptpmt1, Q66GT5); Phosphatidylglycerophosphatase and protein-tyrosine phosphatase 1 (Ptpmt1, Q9D622); Glycerol-3-phosphate acyltransferase; Cardiolipin synthase

Genes in the diagram
Gpam, Crls1

Metabolites
CDP-DG(18:1(9Z)/22:5(4Z,7Z,10Z,13Z,16Z)); Coenzyme A; Cytidine monophosphate; Cytidine triphosphate; Dihydroxyacetone phosphate; Glycerol 3-phosphate; Hydrogen Ion; LysoPA(18:1(9Z)/0:0); NAD; NADH; Oleoyl-CoA; Osbondoyl-CoA; PA(18:1(9Z)/22:5(4Z,7Z,10Z,13Z,16Z)); PG(16:0/16:0); PGP(18:1(9Z)/22:5(4Z,7Z,10Z,13Z,16Z)); Phosphate; Pyrophosphate; Water

References
PMID 3027100, PMID 3755721, PMID 3015943, PMID 1721057, PMID 16682971, PMID 16141072